Cardiolipin Biosynthesis CL(18:2(9Z,12Z)/22:6(4Z,7Z,10Z,13Z,16Z,19Z)/18:4(6Z,9Z,12Z,15Z)/22:5(7Z,10Z,13Z,16Z,19Z)) (SMP0342822, PW348560)

Organism: Mus musculus
Category: Metabolite Pathway / Metabolic
Propagated by homology from PW257587

Reactions among these elements
1. Dihydroxyacetone phosphate + NADH => Glycerol 3-phosphate + NAD; catalyst: Glycerol-3-phosphate dehydrogenase [NAD(+)], cytoplasmic (Gpd1)
2. Linoleoyl-CoA + Glycerol 3-phosphate => Coenzyme A + LysoPA(18:2(9Z,12Z)/0:0); catalyst: Glycerol-3-phosphate acyltransferase (Gpam), glycerol-3-phosphate acyltransferase
3. LysoPA(18:2(9Z,12Z)/0:0) + Docosahexaenoyl-CoA => PA(18:2(9Z,12Z)/22:6(4Z,7Z,10Z,13Z,16Z,19Z)) + Coenzyme A; catalyst: 1-Acyl-sn-glycerol-3-phosphate acyltransferase epsilon (Agpat5)
4. Cytidine triphosphate + PA(18:2(9Z,12Z)/22:6(4Z,7Z,10Z,13Z,16Z,19Z)) => Pyrophosphate + CDP-DG(18:2(9Z,12Z)/22:6(4Z,7Z,10Z,13Z,16Z,19Z)); catalyst: Phosphatidate cytidylyltransferase 2 (Cds2)
5. CDP-DG(18:2(9Z,12Z)/22:6(4Z,7Z,10Z,13Z,16Z,19Z)) + Glycerol 3-phosphate => PGP(18:2(9Z,12Z)/22:6(4Z,7Z,10Z,13Z,16Z,19Z)) + Cytidine monophosphate; catalyst: CDP-diacylglycerol--glycerol-3-phosphate 3-phosphatidyltransferase, mitochondrial (Pgs1)

Proteins
Glycerol-3-phosphate dehydrogenase [NAD(+)], cytoplasmic (Gpd1, P13707); Glycerol-3-phosphate dehydrogenase [NAD(+)], cytoplasmic (Gpd1, Q5DTS5); 1-Acyl-sn-glycerol-3-phosphate acyltransferase epsilon (Agpat5, Q9D1E8); 1-acyl-sn-glycerol-3-phosphate acyltransferase epsilon (Agpat5, Q8CGN6); Phosphatidate cytidylyltransferase 2 (Cds2, Q99L43); Phosphatidate cytidylyltransferase 2 (Cds2, Q6NSU1); CDP-diacylglycerol--glycerol-3-phosphate 3-phosphatidyltransferase, mitochondrial (Pgs1, Q8BHF7); CDP-diacylglycerol--glycerol-3-phosphate 3-phosphatidyltransferase, mitochondrial (Pgs1, Q8R4R7); Phosphatidylglycerophosphatase and protein-tyrosine phosphatase 1 (Ptpmt1, Q66GT5); Phosphatidylglycerophosphatase and protein-tyrosine phosphatase 1 (Ptpmt1, Q9D622); Glycerol-3-phosphate acyltransferase; Cardiolipin synthase

Genes in the diagram
Gpam, Crls1

Metabolites
CDP-DG(18:2(9Z,12Z)/22:6(4Z,7Z,10Z,13Z,16Z,19Z)); Coenzyme A; Cytidine monophosphate; Cytidine triphosphate; Dihydroxyacetone phosphate; Docosahexaenoyl-CoA; Glycerol 3-phosphate; Hydrogen Ion; Linoleoyl-CoA; LysoPA(18:2(9Z,12Z)/0:0); NAD; NADH; PA(18:2(9Z,12Z)/22:6(4Z,7Z,10Z,13Z,16Z,19Z)); PG(16:0/16:0); PGP(18:2(9Z,12Z)/22:6(4Z,7Z,10Z,13Z,16Z,19Z)); Phosphate; Pyrophosphate; Water

Description
Cardiolipin (CL) is an important component of the inner mitochondrial membrane where it constitutes about 20% of the total lipid composition. It is essential for the optimal function of numerous enzymes that are involved in mitochondrial energy metabolism (Wikipedia). Cardiolipin biosynthesis occurs mainly in the mitochondria, but there also exists an alternative synthesis route for CDP-diacylglycerol that takes place in the endoplasmic reticulum. This second route may supplement this pathway. All membrane-localized enzymes are coloured dark green in the image. First, dihydroxyacetone phosphate (or glycerone phosphate) from glycolysis is used by the cytosolic enzyme glycerol-3-phosphate dehydrogenase [NAD(+)] to synthesize sn-glycerol 3-phosphate. Second, the mitochondrial outer membrane enzyme glycerol-3-phosphate acyltransferase esterifies an acyl-group to the sn-1 position of sn-glycerol 3-phosphate to form 1-acyl-sn-glycerol 3-phosphate (lysophosphatidic acid or LPA). Third, the enzyme 1-acyl-sn-glycerol-3-phosphate acyltransferase converts LPA into phosphatidic acid (PA or 1,2-diacyl-sn-glycerol 3-phosphate) by esterifying an acyl-group to the sn-2 position of the glycerol backbone. PA is then transferred to the inner mitochondrial membrane to continue cardiolipin synthesis. Fourth, magnesium-dependent phosphatidate cytidylyltransferase catalyzes the conversion of PA into CDP-diacylglycerol. Fifth, CDP-diacylglycerol--glycerol-3-phosphate 3-phosphatidyltransferase synthesizes phosphatidylglycerophosphate (PGP). Sixth, phosphatidylglycerophosphatase and protein-tyrosine phosphatase dephosphorylates PGP to form phosphatidylglycerol (PG). Last, cardiolipin synthase catalyzes the synthesis of cardiolipin by transferring a phosphatidyl group from a second CDP-diacylglycerol to PG. It requires a divalent metal cation cofactor.

References
PMID 3027100, PMID 3755721, PMID 3015943, PMID 1721057, PMID 16682971, PMID 16141072